Ruminiclostridium_6 (cgj-tang/MAMBO_MCMC_run): Starch and sucrose metabolism
Organism: an organism or community that the file does not name
5 reactions and 3 genes.
The model file names no subsystems; reactions are grouped by the subsystem or pathway that their identifiers have in BiGG, VMH, KEGG or MetaCyc, so a group may be only a fragment of its pathway.

- ATP + Glucose-1-phosphate <=> PPi + ADPglucose in the cytosol_0. ATP:alpha-D-glucose-1-phosphate adenyltransferase (EC 2.7.7.27), encoded by (kb|g.2148.peg.259) and (kb|g.2148.peg.149).
- H2O + Amylotriose => D-Glucose + Maltose in the cytosol_0. Maltodextrin glucosidase (maltotriose) (EC 2.4.1.8, 3.2.1.20), encoded by unknown gene.
- Maltose + Amylotriose <=> D-Glucose + Maltotetraose in the cytosol_0. Amylomaltase (maltotriose) (EC 2.4.1.25, 2.4.1.8, 3.2.1.20), encoded by kb|g.2148.peg.2539.
- Maltose + Maltotetraose <=> D-Glucose + Maltopentaose in the cytosol_0. Amylomaltase (maltotetraose) (EC 2.4.1.25, 2.4.1.8, 3.2.1.20), encoded by kb|g.2148.peg.2539.
- Maltose + Maltopentaose <=> D-Glucose + Maltohexaose in the cytosol_0. Amylomaltase (maltopentaose) (EC 2.4.1.25, 2.4.1.8, 3.2.1.20), encoded by kb|g.2148.peg.2539.